One subsystem of AGORA 1.03 Bacteroides sp. 2_1_33B, a genome-scale metabolic model of Bacteroides sp. 2_1_33B: 5 reactions and 8 genes.

1. Methylmalonyl-CoA mutase
   Succinyl-CoA ⇌ (R)-methylmalonyl-CoA(5-)  (cytosol)
   Genes: 469589.3.peg.2860 and 469589.3.peg.2861

2. methylmalonyl-CoA epimerase, EC 5.1.99.1
   (R)-methylmalonyl-CoA(5-) ⇌ (S)-methylmalonyl-CoA(5-)  (cytosol)
   Genes: 469589.3.peg.3450

3. 2-Oxobutanoate formate lyase, EC 2.3.1, 2.3.1.54
   2-Oxobutanoate + CoA → Formate + Propanoyl-CoA  (cytosol)
   Genes: 469589.3.peg.2004 or 469589.3.peg.2410 or 469589.3.peg.732

4. Phosphate acetyltransferase, EC 2.3.1.222, 2.3.1.8
   phosphate + Propanoyl-CoA → CoA + Propanoyl phosphate  (cytosol)
   Genes: 469589.3.peg.2027

5. Propionate kinase, EC 2.7.2.15
   ADP + Propanoyl phosphate ⇌ ATP + propionate  (cytosol)
   Genes: 469589.3.peg.2026

Genes: 469589.3.peg.3450, 469589.3.peg.2860, 469589.3.peg.2861, 469589.3.peg.2004, 469589.3.peg.2410, 469589.3.peg.732, 469589.3.peg.2026, 469589.3.peg.2027

Subsystem: Propanoate metabolism